6-hydroxymethyl-dihydropterin diphosphate biosynthesis I in Maribacter algarum (ex Zhang et al. 2020)
Subsystem of Maribacter_algarum (AuReMe/HoloInteract), a genome-scale metabolic model of Maribacter algarum (ex Zhang et al. 2020). It holds 3 reactions and 4 genes.

1. GTP cyclohydrolase I FolE
   GTP + H2O → H+ + formate + 7,8-dihydroneopterin 3'-triphosphate  (cytosol)
   Genes: (FEE95_RS13465) or (FEE95_RS00550)

2. dihydroneopterin aldolase
   D-erythro-7,8-dihydroneopterin → glycolaldehyde + 6-(hydroxymethyl)-7,8-dihydropterin  (cytosol)
   Genes: FEE95_RS06020

3. 2-amino-4-hydroxy-6- hydroxymethyldihydropteridine diphosphokinase
   6-(hydroxymethyl)-7,8-dihydropterin + ATP → H+ + (7,8-dihydropterin-6-yl)methyl diphosphate + AMP  (cytosol)
   Genes: FEE95_RS01820